One subsystem of Path2Models BMID000000142026, a genome-scale metabolic model of Synechococcus sp. (strain WH8102): 22 reactions and 25 genes.
The model assigns no subsystems; reactions are grouped by the KEGG pathway of their KEGG reaction, so a group may be only a fragment of its pathway. Arrows are two-way because the pipeline did not curate directions.

1. 10-Formyltetrahydrofolate:L-methionyl-tRNA N-formyltransferase, EC 2.1.2.9
   (6S)-5,6,7,8-tetrahydrofolate + N-formylmethionyl-tRNA(fMet) <=> 10-formyltetrahydrofolate(2-) + Met-tRNA(Met)  (intracellular)
   Genes: SYNW1195

2. L-Methionine:tRNAMet ligase (AMP-forming), EC 6.1.1.10
   H(+) + diphosphate(3-) + AMP + Met-tRNA(Met) <=> ATP + L-methionine zwitterion + tRNA(Met)  (intracellular)
   Genes: SYNW1222

3. L-Cysteine:tRNA(Cys) ligase (AMP-forming), EC 6.1.1.16
   H(+) + ATP + L-cysteine zwitterion + tRNA(Cys) <=> diphosphate(3-) + AMP + L-cysteinyl-tRNA(Cys)  (intracellular)
   Genes: SYNW0701

4. L-glutamate:tRNA(Glu) ligase (AMP-forming), EC 6.1.1.17, 6.1.1.24
   ATP + L-glutamate + tRNA(Glu) <=> diphosphate(3-) + AMP + L-glutamyl-tRNA(Glu)  (intracellular)
   Genes: SYNW0588 or SYNW1826

5. Glu-tRNA(Gln):L-glutamine amido-ligase(ADP-forming), EC 6.3.5.7
   H2O + ATP + L-glutamine zwitterion + L-glutamyl-tRNA(Glu) <=> 2 H(+) + ADP + L-glutamate + Gln-tRNA(Gln) + phosphate  (intracellular)
   Genes: SYNW0292 or SYNW1031 or SYNW2356

6. Asp-tRNA(Asn):L-glutamine amido-ligase (ADP-forming), EC 6.3.5.6
   H2O + ATP + L-glutamine zwitterion + L-aspartyl-tRNA(Asn) <=> 2 H(+) + ADP + L-glutamate + Asn-tRNA(Asn) + phosphate  (intracellular)
   Genes: SYNW0292 or SYNW1031 or SYNW2356

7. L-Isoleucine:tRNA(Ile) ligase (AMP-forming), EC 6.1.1.5
   H(+) + diphosphate(3-) + AMP + L-isoleucyl-tRNA(Ile) <=> L-isoleucine zwitterion + ATP + tRNA(Ile)  (intracellular)
   Genes: SYNW0289

8. L-Histidine:tRNA(His) ligase (AMP-forming), EC 6.1.1.21
   H(+) + diphosphate(3-) + AMP + L-histidyl-tRNA(His) <=> L-histidine zwitterion + ATP + tRNA(His)  (intracellular)
   Genes: SYNW0197

9. L-Phenylalanine:tRNA(Ala) ligase (AMP-forming), EC 6.1.1.20
   H(+) + diphosphate(3-) + AMP + L-phenylalanyl-tRNA(Phe) <=> ATP + tRNA(Phe) + L-phenylalanine  (intracellular)
   Genes: SYNW1227 or SYNW1600

10. L-Arginine:tRNA(Arg) ligase (AMP-forming), EC 6.1.1.19
   2 H(+) + diphosphate(3-) + AMP + Arg-tRNA(Arg) <=> ATP + L-argininium(1+) + tRNA(Arg)  (intracellular)
   Genes: SYNW2319

11. glycine:tRNA(Gly) ligase (AMP-forming), EC 6.1.1.14
   H(+) + diphosphate(3-) + AMP + glycyl-tRNA(Gly) <=> glycine + ATP + tRNA(Gly)  (intracellular)
   Genes: SYNW1096 or SYNW1671

12. L-Aspartate:tRNA(Asp) ligase (AMP-forming), EC 6.1.1.12, 6.1.1.23
   ATP + L-aspartate(1-) + tRNA(Asp) <=> diphosphate(3-) + AMP + L-aspartyl-tRNA(Asn)  (intracellular)
   Genes: SYNW2426

13. L-Serine:tRNA(Ser) ligase (AMP-forming), EC 6.1.1.11
   H(+) + diphosphate(3-) + AMP + L-seryl-tRNA(Ser) <=> ATP + L-serine + tRNA(Ser)  (intracellular)
   Genes: SYNW1894

14. L-serine:tRNASec ligase (AMP-forming), EC 6.1.1.11
   H(+) + ATP + L-serine + tRNA(Sec) <=> diphosphate(3-) + AMP + L-seryl-tRNA(Sec)  (intracellular)
   Genes: SYNW1894

15. L-Valine:tRNAVal ligase (AMP-forming), EC 6.1.1.9
   H(+) + diphosphate(3-) + AMP + L-valyl-tRNA(Val) <=> L-valine zwitterion + ATP + tRNA(Val)  (intracellular)
   Genes: SYNW2396

16. L-Alanine:tRNA(Ala) ligase (AMP-forming), EC 6.1.1.7
   H(+) + diphosphate(3-) + AMP + Ala-tRNA(Ala) <=> ATP + L-alanine zwitterion + tRNA(Ala)  (intracellular)
   Genes: SYNW2360

17. L-Lysine:tRNALys ligase (AMP-forming), EC 6.1.1.6
   H(+) + ATP + L-lysinium(1+) + MNXM95609 <=> diphosphate(3-) + AMP + L-lysyl-tRNA(Lys)  (intracellular)
   Genes: SYNW0127

18. L-Leucine:tRNA(Leu) ligase (AMP-forming), EC 6.1.1.4
   H(+) + diphosphate(3-) + AMP + Leu-tRNA(Leu) <=> L-leucine zwitterion + ATP + tRNA(Leu)  (intracellular)
   Genes: SYNW1255

19. L-Threonine:tRNA(Thr) ligase (AMP-forming), EC 6.1.1.3
   H(+) + diphosphate(3-) + AMP + L-threonyl-tRNA(Thr) <=> L-threonine zwitterion + ATP + tRNA(Thr)  (intracellular)
   Genes: SYNW1478

20. L-Tryptophan -tRNA(Trp) ligase (AMP-forming), EC 6.1.1.2
   H(+) + diphosphate(3-) + AMP + L-tryptophyl-tRNA(Trp) <=> ATP + tRNA(Trp) + L-tryptophan zwitterion  (intracellular)
   Genes: SYNW1475

21. L-Tyrosine:tRNA(Tyr) ligase (AMP-forming), EC 6.1.1.1
   H(+) + diphosphate(3-) + AMP + L-tyrosyl-tRNA(Tyr) <=> ATP + L-tyrosine zwitterion + tRNA(Tyr)  (intracellular)
   Genes: SYNW0568

22. L-proline:tRNA(Pro) ligase (AMP-forming), EC 6.1.1.15
   H(+) + diphosphate(3-) + AMP + L-prolyl-tRNA(Pro) <=> L-proline + ATP + tRNA(Pro)  (intracellular)
   Genes: SYNW1771

Subsystem: Aminoacyl-tRNA biosynthesis